One subsystem of AGORA2 Escherichia coli DEC14D, a genome-scale metabolic model of Escherichia coli DEC14D, version 2.01: 20 reactions and 16 genes.

- Glyceraldehyde 3-phosphate + H+ + Pyruvate -> CO2 + 1-deoxy-D-xylulose 5-phosphate in the cytosol. 1-deoxy-D-xylulose 5-phosphate synthase (EC 4.1.3.37), encoded by 868204.3.457.peg.
- 1-deoxy-D-xylulose 5-phosphate + H+ + NADPH <-> 2-C-methyl-D-erythritol 4-phosphate + NADP+ in the cytosol. 1-deoxy-D-xylulose reductoisomerase, reversible (EC 1.1.1.267), encoded by BE27_RS22870 or WP_000811930.1.
- 2-C-methyl-D-erythritol 4-phosphate + CTP + H+ -> 4-(cytidine 5-diphospho)-2-C-methyl-D-erythritol + Diphosphate in the cytosol. 2-C-methyl-D-erythritol 4-phosphate cytidylyltransferase (EC 2.7.7.60), encoded by BE27_RS09160 or WP_000246145.1.
- 4-(cytidine 5-diphospho)-2-C-methyl-D-erythritol + ATP -> 2-phospho-4-(cytidine 5-diphospho)-2-C-methyl-D-erythritol + ADP + H+ in the cytosol. 4-(cytidine 5-diphospho)-2-C-methyl-D-erythritol kinase (EC 2.7.1.148), encoded by BE27_RS17125.
- 2-phospho-4-(cytidine 5-diphospho)-2-C-methyl-D-erythritol -> 2-C-methyl-D-erythritol 2,4-cyclodiphosphate + CMP in the cytosol. 2-C-methyl-D-erythritol 2,4-cyclodiphosphate synthase (EC 4.6.1.12), encoded by BE27_RS09165 or WP_001219242.1.
- 2-C-methyl-D-erythritol 2,4-cyclodiphosphate + NADH -> 1-hydroxy-2-methyl-2-(E)-butenyl 4-diphosphate + H2O + NAD+ in the cytosol. 2C-methyl-D-erythritol 2,4 cyclodiphosphate dehydratase (EC 1.17.7.1), encoded by BE27_RS10255.
- 1-hydroxy-2-methyl-2-(E)-butenyl 4-diphosphate + H+ + NADH -> Dimethylallyl diphosphate + H2O + NAD+ in the cytosol. 1-hydroxy-2-methyl-2-(E)-butenyl 4-diphosphate reductase (dmpp) (EC 1.17.1.2), encoded by BE27_RS00285 or WP_001166395.1.
- Aspulvinone E + 2 Dimethylallyl diphosphate <-> Aspulvinone H + 2 Diphosphate in the cytosol. Dimethylallyl-diphosphate:aspulvinone-E dimethylallyltransferase, encoded by BE27_RS02195.
- 1-hydroxy-2-methyl-2-(E)-butenyl 4-diphosphate + H+ + NADPH <-> Dimethylallyl diphosphate + H2O + NADP+ in the cytosol. 4-hydroxy-3-methylbut-2-enyl diphosphate reductase (NADP), reversible (EC 1.17.1.2), encoded by BE27_RS00285 or WP_001166395.1.
- Dimethylallyl diphosphate + Leachianone G <-> Diphosphate + Sophoraflavanone G in the cytosol. dimethylallyl-diphosphate:leachianone-G 2-dimethylallyltransferase, encoded by BE27_RS01415.
- Dimethylallyl diphosphate + Naringenin <-> Flavaprenin + Diphosphate in the cytosol. dimethylallyl-diphosphate:naringenin 8-dimethylallyltransferase, encoded by BE27_RS02870.
- 1-hydroxy-2-methyl-2-(E)-butenyl 4-diphosphate + H+ + NADH -> H2O + Isopentenyl diphosphate + NAD+ in the cytosol. 1-hydroxy-2-methyl-2-(E)-butenyl 4-diphosphate reductase (ipdp) (EC 1.17.1.2), encoded by WP_001166395.1 or BE27_RS00285.
- 2-trans,6-trans,10-trans-geranylgeranyl diphosphate(3-) + Isopentenyl diphosphate -> all-trans-Pentaprenyl diphosphate + Diphosphate in the cytosol. geranylgeranyltranstransferase (EC 2.5.1.81), encoded by BE27_RS06845.
- Isopentenyl diphosphate + all-trans-Pentaprenyl diphosphate -> all-trans-Hexaprenyl diphosphate + Diphosphate in the cytosol. trans-pentaprenyltranstransferase (EC 2.5.1.90), encoded by BE27_RS06845.
- all-trans-Hexaprenyl diphosphate + Isopentenyl diphosphate -> all-trans-Heptaprenyl diphosphate + Diphosphate in the cytosol. trans-hexaprenyltranstransferase (EC 2.5.1.30), encoded by BE27_RS06845.
- all-trans-Heptaprenyl diphosphate + Isopentenyl diphosphate -> all-trans-Octaprenyl diphosphate + Diphosphate in the cytosol. all-trans-Heptaprenyltransferase (EC 2.5.1.90), encoded by BE27_RS06845.
- Farnesyl diphosphate + 4 Isopentenyl diphosphate -> all-trans-Heptaprenyl diphosphate + 4 Diphosphate in the cytosol. prenyl transferase (EC 2.5.1.30), no gene assigned.
- 1-hydroxy-2-methyl-2-(E)-butenyl 4-diphosphate + H+ + NADPH -> H2O + Isopentenyl diphosphate + NADP+ in the cytosol. isopentenyl-diphosphateNAD(P)+ oxidoreductase (EC 1.17.1.2), encoded by WP_001166395.1 or BE27_RS00285.
- H2O + O2 + Prenyl-L-cysteine -> L-cysteine + Hydrogen peroxide + Prenal in the cytosol. S-prenyl-L-cysteine:oxygen oxidoreductase, encoded by WP_001295196.1.
- 4-hydroxybenzoate + all-trans-Nonaprenyl diphosphate; solanesyl diphosphate <-> Nonaprenyl-4-hydroxybenzoate + Diphosphate in the cytosol. solanesyl-diphosphate:4-hydroxybenzoate nonaprenyltransferase, encoded by BE27_RS02195.

Subsystem: Terpenoid backbone biosynthesis